A KEGG organism pathway
Organism: Salmonella enterica subsp. enterica serovar Typhimurium 138736 (Prokaryotes > Bacteria > Enterobacteria > Salmonella)
The steps and any description are KEGG's general ones. This genome's genes are matched to them by orthology.

Genes
* secY (CY43_17795): preprotein translocase subunit SecY [K03076]
* secE (CY43_21655): preprotein translocase subunit SecE [K03073]
* secG (CY43_17145): preprotein translocase subunit SecG [K03075]
* secD (CY43_02370): preprotein translocase subunit SecD [K03072]
* CY43_02375: preprotein translocase subunit SecF [K03074]
* yajC (CY43_02365): preprotein translocase subunit YajC [K03210]
* CY43_19930: membrane protein insertase [K03217]
* secA (CY43_00675): preprotein translocase subunit SecA [K03070; EC 7.4.2.8]
* CY43_19205: preprotein translocase subunit SecB [K03071]
* CY43_00670: SecA regulator SecM [K13301]
* CY43_14240: signal recognition particle [K03106; EC 3.6.5.4]
* CY43_18540: cell division protein FtsY [K03110]
* CY43_20790: preprotein translocase subunit TatA [K03116]
* CY43_20795: preprotein translocase [K03117]
* CY43_20800: twin-arginine protein translocation system subunit TatC [K03118]
* tatE (CY43_03445): preprotein translocase subunit SecE [K03425]
* CY43_13765: signal peptidase I [K03100; EC 3.4.21.89]
* lspA (CY43_00230): lipoprotein signal peptidase [K03101; EC 3.4.23.36]

This pathway is Protein export - Salmonella enterica subsp. enterica serovar Typhimurium 138736.
KEGG pathway seni03060
Class: Genetic Information Processing > Folding, sorting and degradation

The protein export is the active transport of proteins from the cytoplasm to the exterior of the cell, or to the periplasmic compartment in Gram-negative bacteria. The sec dependent pathway is the general protein export system that transports newly synthesized proteins into or across the cell membrane. The translocation channel is formed from a conserved trimeric membrane protein complex, called the Sec61/SecY complex. The twin-arginine translocation (Tat) pathway is another protein transport system that transports folded proteins in bacteria, archaea, and chloroplasts. Many Tat systems comprise three functionally different membrane proteins, TatA, TatB, and TatC, but TatA and TatE seem to have overlapping functions, with TatA having by far the more important role.
